Pathway: Sulfur cycle - Helicobacter pylori UM066
KEGG pathway hpyu01320
Organism: Helicobacter pylori UM066 (Prokaryotes > Bacteria > Campylobacterota > Helicobacter)
Derived from the reference map by orthology, which does not show that the pathway is active here.
Class: Pathway map

[Reactions]
- Hydrogen sulfide => L-Cysteine. O-Acetyl-L-serine + Hydrogen sulfide <=> L-Cysteine + Acetate (R00897, EC 2.5.1.47). Catalysed by cysteine synthase: K751_07095.

[Modules complete in this genome]
- Cysteine biosynthesis, serine => cysteine (M00021)
